# Fatty acid metabolism - Malassezia japonica
KEGG pathway mjp01212
Organism: Malassezia japonica (Eukaryotes > Fungi > Basidiomycetes > Malasseziomycetes)
Projected from a reference pathway through KEGG orthologs, so not all of it need apply to this organism.
Only part of this genome's gene assignments is listed here.
Class: Pathway map

## Reactions
* 3-Oxopalmitoyl-CoA <=> Tetradecanoyl-CoA + Acetyl-CoA. Tetradecanoyl-CoA + Acetyl-CoA <=> CoA + 3-Oxopalmitoyl-CoA (R03991, EC 2.3.1.16). Catalysed by acetyl-CoA acyltransferase 2: ACAA2 (85225486).
* 3-Oxotetradecanoyl-CoA <=> Lauroyl-CoA + Acetyl-CoA. Lauroyl-CoA + Acetyl-CoA <=> CoA + 3-Oxotetradecanoyl-CoA (R03858, EC 2.3.1.16). Catalysed by acetyl-CoA acyltransferase 2: ACAA2.
* 3-Oxododecanoyl-CoA <=> Decanoyl-CoA + Acetyl-CoA. Decanoyl-CoA + Acetyl-CoA <=> CoA + 3-Oxododecanoyl-CoA (R04742, EC 2.3.1.16). Catalysed by acetyl-CoA acyltransferase 2: ACAA2.
* 3-Oxodecanoyl-CoA <=> Octanoyl-CoA + Acetyl-CoA. Octanoyl-CoA + Acetyl-CoA <=> CoA + 3-Oxodecanoyl-CoA (R03778, EC 2.3.1.16). Catalysed by acetyl-CoA acyltransferase 2: ACAA2.
* 3-Oxooctanoyl-CoA <=> Hexanoyl-CoA + Acetyl-CoA. Hexanoyl-CoA + Acetyl-CoA <=> CoA + 3-Oxooctanoyl-CoA (R04747, EC 2.3.1.16). Catalysed by acetyl-CoA acyltransferase 2: ACAA2.
* 3-Oxohexanoyl-CoA <=> Butanoyl-CoA + Acetyl-CoA. Acetyl-CoA + Butanoyl-CoA <=> CoA + 3-Oxohexanoyl-CoA (R01177, EC 2.3.1.16). Catalysed by acetyl-CoA acyltransferase 2: ACAA2.
* Acetoacetyl-CoA <=> Acetyl-CoA. 2 Acetyl-CoA <=> CoA + Acetoacetyl-CoA (R00238, EC 2.3.1.16). Catalysed by acetyl-CoA acyltransferase 2: ACAA2.
* Palmitoyl-CoA => Hexadecanoic acid. Palmitoyl-CoA + H2O <=> CoA + Hexadecanoic acid (R01274, EC 3.1.2.22). Catalysed by palmitoyl-protein thioesterase: MJAP1_001763 (85225412).
